1235997.0 (lanl/friendlyNets): Exchange and demand reactions
Organism: Hydrobacter penzbergensis
76 reactions.

Boundary reactions, extracellular space, both ways: H+; Adenosine; Fumarate; Nitrite; Succinate; Pb; L-alanylglycine; Deoxyuridine; ala-L-Thr-L; PPi; ala-L-glu-L; Cd2+; Cbl; Inosine; Ubiquinone-8; Ubiquinol-8; Cytidine; Cu2+; Thymidine; Cys-Gly; GLCN; NH3; K+; Nicotinamide ribonucleotide; Glycerol; Gly-Met; Phosphate; Deoxyadenosine; Uridine; ala-L-asp-L; Deoxycytidine; Gly-Phe; Gly-Cys; Deoxyguanosine; Glucuronate; Gly-Gln; Deoxyinosine; D-Galacturonate; Heme; Fe2+; L-Lactate; Gly-Tyr; Na+; Phosphonate; Mn2+; Co2+; Guanosine; Cl-; Hg2+; Ala-Leu; D-Malate; gly-asp-L; Nitrate; gly-pro-L; Mg; L-Fucose; Gly-Leu; gly-glu-L; Ala-Gln; met-L-ala-L; gly-asn-L; Ala-His; L-Rhamnose; Adenine; Ala-Ala; H2O; fe3; O2; CO2.
Boundary reactions, cytosol, leaves the system: S-Adenosyl-4-methylthio-2-oxobutanoate; Biomass; glycogen(n-1).
Boundary reactions, extracellular space, enters the system: Thiamine phosphate; Zn2+; Ca2+; 1,2-Diacyl-sn-glycerol dioctadecanoyl.